The Consensus Genome-Scale Metabolic Model of Yeast (hongzhonglu/digital_cell_course): Terpenoid backbone biosynthesis
Organism: Saccharomyces cerevisiae S288C
29 reactions and 11 genes.

1. cis-prenyltransferase step 01, EC 2.5.1.87
   farnesyl diphosphate + isopentenyl diphosphate → diphosphate + geranylgeranyl diphosphate  (lipid particle)
   Genes: RER2 [YBR002C] or SRT1 [YMR101C]
   Evidence: PMID 12702274

2. cis-prenyltransferase step 02, EC 2.5.1.87
   geranylgeranyl diphosphate + isopentenyl diphosphate → diphosphate + pentaprenyl diphosphate  (lipid particle)
   Genes: RER2 [YBR002C] or SRT1 [YMR101C]
   Evidence: PMID 12702274

3. cis-prenyltransferase step 03, EC 2.5.1.87
   isopentenyl diphosphate + pentaprenyl diphosphate → diphosphate + hexaprenyl diphosphate  (lipid particle)
   Genes: RER2 [YBR002C] or SRT1 [YMR101C]
   Evidence: PMID 12702274

4. cis-prenyltransferase step 04, EC 2.5.1.87
   hexaprenyl diphosphate + isopentenyl diphosphate → diphosphate + heptaprenyl diphosphate  (lipid particle)
   Genes: RER2 [YBR002C] or SRT1 [YMR101C]
   Evidence: PMID 12702274

5. cis-prenyltransferase step 05, EC 2.5.1.87
   heptaprenyl diphosphate + isopentenyl diphosphate → diphosphate + octaprenyl diphosphate  (lipid particle)
   Genes: RER2 [YBR002C] or SRT1 [YMR101C]
   Evidence: PMID 12702274

6. cis-prenyltransferase step 06, EC 2.5.1.87
   isopentenyl diphosphate + octaprenyl diphosphate → diphosphate + nonaprenyl diphosphate  (lipid particle)
   Genes: RER2 [YBR002C] or SRT1 [YMR101C]
   Evidence: PMID 12702274

7. cis-prenyltransferase step 07, EC 2.5.1.87
   isopentenyl diphosphate + nonaprenyl diphosphate → decaprenyl diphosphate + diphosphate  (lipid particle)
   Genes: RER2 [YBR002C] or SRT1 [YMR101C]
   Evidence: PMID 12702274

8. cis-prenyltransferase step 08, EC 2.5.1.87
   decaprenyl diphosphate + isopentenyl diphosphate → diphosphate + undecaprenyl diphosphate  (lipid particle)
   Genes: RER2 [YBR002C] or SRT1 [YMR101C]
   Evidence: PMID 12702274

9. cis-prenyltransferase step 09, EC 2.5.1.87
   isopentenyl diphosphate + undecaprenyl diphosphate → diphosphate + dodecaprenyl diphosphate  (lipid particle)
   Genes: RER2 [YBR002C] or SRT1 [YMR101C]
   Evidence: PMID 12702274

10. cis-prenyltransferase step 10, EC 2.5.1.87
   dodecaprenyl diphosphate + isopentenyl diphosphate → diphosphate + tridecaprenyl diphosphate  (lipid particle)
   Genes: RER2 [YBR002C] or SRT1 [YMR101C]
   Evidence: PMID 12702274

11. cis-prenyltransferase step 11, EC 2.5.1.87
   isopentenyl diphosphate + tridecaprenyl diphosphate → diphosphate + tetradecaprenyl diphosphate  (lipid particle)
   Genes: RER2 [YBR002C] or SRT1 [YMR101C]
   Evidence: PMID 12702274

12. cis-prenyltransferase step 12, EC 2.5.1.87
   isopentenyl diphosphate + tetradecaprenyl diphosphate → diphosphate + pentadecaprenyl diphosphate  (lipid particle)
   Genes: RER2 [YBR002C] or SRT1 [YMR101C]
   Evidence: PMID 12702274

13. cis-prenyltransferase step 13, EC 2.5.1.87
   isopentenyl diphosphate + pentadecaprenyl diphosphate → diphosphate + hexadecaprenyl diphosphate  (lipid particle)
   Genes: RER2 [YBR002C] or SRT1 [YMR101C]
   Evidence: PMID 12702274

14. cis-prenyltransferase step 14, EC 2.5.1.87
   hexadecaprenyl diphosphate + isopentenyl diphosphate ⇌ diphosphate + heptadecaprenyl diphosphate  (lipid particle)
   Genes: RER2 [YBR002C] or SRT1 [YMR101C]
   Evidence: PMID 12702274

15. cis-prenyltransferase step 15, EC 2.5.1.87
   heptadecaprenyl diphosphate + isopentenyl diphosphate ⇌ diphosphate + octadecaprenyl diphosphate  (lipid particle)
   Genes: RER2 [YBR002C] or SRT1 [YMR101C]
   Evidence: PMID 12702274

16. cis-prenyltransferase step 16, EC 2.5.1.87
   isopentenyl diphosphate + octadecaprenyl diphosphate → diphosphate + nonadecaprenyl diphosphate  (lipid particle)
   Genes: RER2 [YBR002C] or SRT1 [YMR101C]
   Evidence: PMID 12702274

17. cis-prenyltransferase step 17, EC 2.5.1.87
   isopentenyl diphosphate + nonadecaprenyl diphosphate → diphosphate + icosaprenyl diphosphate  (lipid particle)
   Genes: RER2 [YBR002C] or SRT1 [YMR101C]
   Evidence: PMID 12702274

18. cis-prenyltransferase step 18, EC 2.5.1.87
   icosaprenyl diphosphate + isopentenyl diphosphate → diphosphate + henicosaprenyl diphosphate  (lipid particle)
   Genes: RER2 [YBR002C] or SRT1 [YMR101C]
   Evidence: PMID 12702274

19. cis-prenyltransferase step 19, EC 2.5.1.87
   henicosaprenyl diphosphate + isopentenyl diphosphate → diphosphate + docosaprenyl diphosphate  (lipid particle)
   Genes: RER2 [YBR002C] or SRT1 [YMR101C]
   Evidence: PMID 12702274

20. hydroxymethylglutaryl CoA synthase, EC 2.3.3.10
   acetoacetyl-CoA + acetyl-CoA + H2O → 3-hydroxy-3-methylglutaryl-CoA + CoA + H+  (cytoplasm)
   Genes: ERG13 [YML126C]
   Note: alternative MetaNetX ID MNXR100660 (PR #220)

21. hydroxymethylglutaryl CoA reductase, EC 1.1.1.34
   3-hydroxy-3-methylglutaryl-CoA + 2 H+ + 2 NADPH → (R)-mevalonate + CoA + 2 NADP(+)  (cytoplasm)
   Genes: HMG2 [YLR450W] or HMG1 [YML075C]
   Note: alternative MetaNetX ID MNXR100659 (PR #220)

22. mevalonate kinase (atp), EC 2.7.1.36
   (R)-mevalonate + ATP → (R)-5-phosphomevalonic acid + ADP + H+  (cytoplasm)
   Genes: ERG12 [YMR208W]

23. phosphomevalonate kinase, EC 2.7.4.2
   (R)-5-phosphomevalonic acid + ATP → (R)-5-diphosphomevalonic acid + ADP  (cytoplasm)
   Genes: ERG8 [YMR220W]

24. mevalonate pyrophoshate decarboxylase, EC 4.1.1.33
   (R)-5-diphosphomevalonic acid + ATP → ADP + CO2 + isopentenyl diphosphate + phosphate  (cytoplasm)
   Genes: MVD1 [YNR043W]

25. dimethylallyltranstransferase, EC 2.5.1.1, 2.5.1.10
   isopentenyl diphosphate + prenyl diphosphate(3-) → diphosphate + geranyl diphosphate  (cytoplasm)
   Genes: ERG20 [YJL167W]

26. geranyltranstransferase, EC 2.5.1.1, 2.5.1.10
   geranyl diphosphate + isopentenyl diphosphate → farnesyl diphosphate + diphosphate  (cytoplasm)
   Genes: ERG20 [YJL167W]

27. isopentenyl-diphosphate D-isomerase, EC 5.3.3.2
   isopentenyl diphosphate ⇌ prenyl diphosphate(3-)  (cytoplasm)
   Genes: IDI1 [YPL117C]

28. hydroxymethylglutaryl CoA synthase, EC 2.3.3.10
   acetoacetyl-CoA + acetyl-CoA + H2O → 3-hydroxy-3-methylglutaryl-CoA + CoA + H+  (mitochondrion)
   Genes: ERG13 [YML126C]

29. S-Adenosyl-L-methionine:protein-C-terminal-S-farnesyl-L-cysteine O-methyltransferase, EC 2.1.1.100
   S-adenosyl-L-methionine + Protein C-terminal S-farnesyl-L-cysteine ⇌ S-adenosyl-L-homocysteine + Protein C-terminal S-farnesyl-L-cysteine methyl ester  (cytoplasm)
   Genes: STE14 [YDR410C]
   Note: added after new annotation (PR #142)